Fusarium_vanettenii_77-13-4_GCF_000151355.1-O--120.1550486941573 (zoey-rw/soil_microbe_GEMs), a genome-scale metabolic model of Fusarium vanettenii: subsystems with one or two reactions
The model file names no subsystems; reactions are grouped by the subsystem or pathway that their identifiers have in BiGG, VMH, KEGG or MetaCyc, so a group may be only a fragment of its pathway.

- furfural + H+ + NADH(2-) -> furfuryl alcohol + NAD(1-) in the cytosol. furfuryl alcohol dehydrogenase (1.1.1.-), no gene assigned.
Subsystem: Furfural degradation

- glycolaldehyde + H+ + NADPH(4-) <-> ethylene glycol + NADP(3-) in the cytosol. ethylene glycol dehydrogenase (1.1.1.2), encoded by XP_003042941.1 or XP_003041214.1 or XP_003042936.1 or XP_003049612.1 or XP_003045574.1 or XP_003049557.1.
Subsystem: ethylene glycol biosynthesis (engineered)

- methanol + NAD(1-) <-> formaldehyde + H+ + NADH(2-) in the cytosol. methanol:NAD+ oxidoreductase (1.1.1.244), no gene assigned.
- formaldehyde + reduced glutathione -> S-(hydroxymethyl)glutathione(1-) + H+ in the peroxisome. S-(hydroxymethyl)glutathione formaldehyde-lyase (glutathione-forming)(4.4.1.22), encoded by XP_003048220.1.
Subsystem: Methane metabolism

- D-mannitol + NAD(1-) <-> H+ + D-mannose + NADH(2-) in the cytosol. mannitol:NAD+ 1-oxidoreductase (1.1.1.255), no gene assigned.
Subsystem: mannitol degradation II

- 3-methylbutanal + H+ + NADH(2-) <-> isoamylol + NAD(1-) in the cytosol. 3-Methylbutanol:NADP oxidoreductase(1.1.1.265), no gene assigned.
Subsystem: L-leucine degradation III

- beta-Carotene + dioxygen -> 2 All-trans-Retinal in the cytosol. beta-carotene:oxygen 15.15'-oxidoreductase (bond-cleaving) (1.13.11.63), no gene assigned.
- H2O + NAD(1-) + All-trans-Retinal -> 2 H+ + NADH(2-) + retinoate in the cytosol. retinal:NAD+ oxidoreductase (1.2.1.36), encoded by XP_003039335.1 or XP_003043840.1.
Subsystem: Retinol metabolism

- coenzyme A(4-) + NAD(1-) + pyruvate -> acetyl-CoA(4-) + CO2 + NADH(2-) in the mitochondrion. pyruvate:NAD+ 2-oxidoreductase (CoA-acetylating) (1.2.4.1|1.8.1.4|2.3.1.12), encoded by XP_003042798.1.
Subsystem: pyruvate fermentation to acetate and lactate I

- L-methionine zwitterion + (6S)-5,6,7,8-tetrahydrofolate <-> 5-methyltetrahydrofolate(2-) + L-homocysteine zwitterion in the cytosol. 5-Methyltetrahydrofolate:L-homocysteine S-methyltransferase (2.1.1.13), no gene assigned.
- S-adenosyl-L-homocysteine zwitterion + H2O + H+ <-> adenosine + L-homocysteine zwitterion in the cytosol. S-Adenosyl-L-homocysteine hydrolase (3.3.1.1), encoded by XP_003048901.1.
Subsystem: Cysteine and methionine metabolism

- S-adenosyl-L-methionine zwitterion + sarcosine zwitterion <-> S-adenosyl-L-homocysteine zwitterion + N,N-dimethylglycine zwitterion + 2 H+ in the cytosol. S-adenosyl-L-methionine:sarcosine N-methyltransferase (2.1.1.156|2.1.1.157|2.1.1.162), no gene assigned.
Subsystem: glycine betaine biosynthesis IV (from glycine)

- S-adenosyl-L-methionine zwitterion + Catechol <-> S-adenosyl-L-homocysteine zwitterion + guaiacol + 2 H+ in the cytosol. S-adenosyl-L-methionine:catechol O-methyltransferase (2.1.1.6), encoded by XP_003051372.1.
Subsystem: guaiacol biosynthesis

- acyl-CoA + cholesterol + 2 H+ <-> coenzyme A(4-) + cholesterol ester in the cytosol. Acyl-CoA:cholesterol O-acyltransferase (2.3.1.26), encoded by XP_003051076.1.
Subsystem: Steroid biosynthesis

- acetyl-CoA(4-) + D-glucosamine(1+) <-> N-acetyl-D-glucosamine + coenzyme A(4-) + H+ in the cytosol. Acetyl-CoA:D-glucosamine N-acetyltransferase (2.3.1.3), no gene assigned.
Subsystem: Amino sugar and nucleotide sugar metabolism

- L-alanine zwitterion + reduced glutathione -> L-cysteinylglycine zwitterion + L-gamma-glutamyl-D-alaninate(1-) + H+ in the cytosol. (2.3.2.2), encoded by XP_003048617.1.
Subsystem: gamma-glutamyl cycle

- UDP-D-glucose(2-) -> (1->3)-beta-D-glucan + H+ + UDP(3-) in the cytosol. UDPglucose:1.3-D-glucan 3-D-glucosyltransferase (2.4.1.34), encoded by XP_003040299.1.
Subsystem: Starch and sucrose metabolism

- dolichyl phosphate + GDP-alpha-D-mannose(2-) -> dolichyl D-mannosyl phosphate + GDP(3-) + 2 H+ in the cytosol. GDPmannose:dolichyl-phosphate O-D-mannosyltransferase (2.4.1.83), encoded by XP_003042180.1.
Subsystem: N-Glycan biosynthesis

- H+ + all-trans-hexaprenyl diphosphate + vanillate -> 3-hexaprenyl-4-hydroxy-5-methoxybenzoate + diphosphate(3-) in the mitochondrion. (2.5.1.-), no gene assigned.
Subsystem: ubiquinol-6 bypass biosynthesis (eukaryotic)

- H+ + O-phosphonato-L-serine + sulfite -> L-cysteate(1-) + phosphate in the cytosol. sulfite:O-phospho-L-serine sulfotransferase (phosphate-hydrolysing. L-cysteate-forming);O-phospho-L-serine:sulfite 2-amino-2-carboxyethyltransferase (2.5.1.76), no gene assigned.
Subsystem: coenzyme M biosynthesis II

- geranylgeranyl diphosphate(3-) + isopentenyl diphosphate -> all-trans-pentaprenyl diphosphate(3-) + diphosphate(3-) in the cytosol. geranylgeranyl-diphosphate:isopentenyl-diphosphate transtransferase (2.5.1.81), no gene assigned.
Subsystem: ophiobolin F biosynthesis

- L-alanine zwitterion + malonate semialdehyde <-> beta-alanine zwitterion + pyruvate + H+ in the cytosol. L-Alanine:3-oxopropanoate aminotransferase (EC 2.6.1.18), no gene assigned.
- L-aspartate + H+ -> beta-alanine zwitterion + CO2 in the cytosol. L-aspartate 1-carboxy-lyase (beta-alanine-forming) (4.1.1.11|4.1.1.15), encoded by XP_003049828.1.
Subsystem: beta-Alanine metabolism

- 2-oxoglutarate + L-lysinium <-> L-2-aminoadipate 6-semialdehyde + L-glutamate in the cytosol. L-Lysine:2-oxoglutarate 6-aminotransferase (2.6.1.36), no gene assigned.
Subsystem: L-lysine degradation VI

- 2-oxoadipate(2-) + L-glutamate <-> L-2-aminoadipate(1-) + 2-oxoglutarate in the cytosol. L-2-aminoadipate:2-oxoglutarate aminotransferase (2.6.1.39), encoded by XP_003050407.1.
Subsystem: Lysine biosynthesis

- 3-(4-hydroxyphenyl)pyruvate + L-alanine zwitterion <-> pyruvate + L-tyrosine zwitterion in the cytosol. L-tyrosine:pyruvate aminotransferase (2.6.1.58), no gene assigned.
Subsystem: Tyrosine metabolism

- 8-amino-7-oxononanoic acid zwitterion + S-adenosyl-L-methionine zwitterion + H+ <-> S-adenosyl-4-methylthio-2-oxobutanoate + 7,8-diaminononanoate cation in the cytosol. S-Adenosyl-L-methionine:8-amino-7-oxononanoate aminotransferase (2.6.1.62), encoded by XP_003047060.1.
Subsystem: Biotin metabolism

- L-lysinium + pyruvate <-> L-2-aminoadipate 6-semialdehyde + L-alanine zwitterion in the cytosol. L-Lysine:pyruvate aminotransferase (2.6.1.71), no gene assigned.
Subsystem: L-lysine degradation IX

- ATP(4-) + glycerol -> ADP(3-) + sn-glycerol 3-phosphate(2-) + H+ in the mitochondrion. ATP:glycerol 3-phosphotransferase (2.7.1.30), encoded by XP_003053171.1.
Subsystem: Glycerolipid metabolism

- ATP(4-) + thiamine(1+) -> AMP(2-) + H+ + thiamine(+) diphosphate(3-) in the cytosol. ATP:thiamine diphosphotransferase (2.7.6.2), encoded by XP_003045029.1.
- ATP(4-) + thiamine(+) diphosphate(3-) -> ADP(3-) + thiamine(+) triphosphate(4-) in the cytosol. ATP:thiamine-diphosphate phosphotransferase (2.7.4.15|2.7.6.2), encoded by XP_003045029.1.
Subsystem: Thiamine metabolism

- CDP-diacylglycerol(2-) + myo-Inositol -> CMP(2-) + H+ + 1-phosphatidyl-1D-myo-inositol(1-) in the cytosol. CDP-diacylglycerol:myo-inositol 3-phosphatidyltransferase (2.7.8.11), encoded by XP_003051583.1.
Subsystem: Inositol phosphate metabolism

- 1,2-diacyl-sn-glycerol + CDP-choline(1-) -> CMP(2-) + 1,2-diacyl-sn-glycero-3-phosphocholine in the cytosol. (2.7.8.2), encoded by XP_003053153.1.
Subsystem: Ether lipid metabolism

- acetoacetate + butyryl-CoA(4-) <-> acetoacetyl-CoA(4-) + butyrate in the cytosol. Butanoyl-CoA:acetoacetate CoA-transferase (2.8.3.9), no gene assigned.
Subsystem: Lysine degradation

- H2O + propionyl-CoA(4-) -> coenzyme A(4-) + H+ + propionate in the cytosol. ADP-dependent short-chain-acyl-CoA hydrolase (3.1.2.18), no gene assigned.
Subsystem: 2-oxobutanoate degradation II

- L-cysteinylglycine zwitterion + H2O <-> L-cysteine zwitterion + glycine zwitterion in the cytosol. L-cysteinylglycine dipeptidase (3.4.11.1|3.4.11.2|3.4.11.23|3.4.13.-) (EC 3.4.13.18), no gene assigned.
Subsystem: Glutathione metabolism

- H2O + diphosphate(3-) -> H+ + 2 phosphate in the mitochondrion. diphosphate phosphohydrolase (3.6.1.1), encoded by XP_003040034.1.
Subsystem: (aminomethyl)phosphonate degradation

- acetoacetate + H+ -> Acetone + CO2 in the cytosol. Acetoacetate carboxy-lyase (acetone-forming) (4.1.1.4), no gene assigned.
Subsystem: Synthesis and degradation of ketone bodies

- (2E)-crotonoyl-CoA + H2O -> (R)-3-hydroxy-butanoyl-CoA in the peroxisome. enoyl-CoA hydratase (4.2.1.17|4.2.1.74) (EC 1.1.1.35, 2.3.1.16), encoded by XP_003051830.1 or XP_003047405.1.
Subsystem: Fatty acid elongation

- lycopene -> gamma-carotene in the cytosol. carotenoid beta-end group lyase (decyclizing) (5.5.1.19), encoded by XP_003042777.1.
- gamma-carotene -> beta-Carotene in the cytosol. carotenoid beta-end group lyase (decyclizing) (5.5.1.19), encoded by XP_003042777.1.
Subsystem: Carotenoid biosynthesis